Alternate Carbon Metabolism in an organism or community that the file does not name
Subsystem of SRR9220395.asm1 (Gibbons-Lab/2021_microbiome_course_data), a genome-scale metabolic model of an organism or community that the file does not name. It holds 109 reactions and 97 genes.
The model file names no subsystems; reactions are grouped by the subsystem or pathway that their identifiers have in BiGG, VMH, KEGG or MetaCyc, so a group may be only a fragment of its pathway.

1. S-Propane-1,2-diol facilitated transport (12PPDt)
   (S)-Propane-1,2-diol [extracellular space] <=> (S)-Propane-1,2-diol [cytosol]
   Genes: k141_109_76 or k141_197_82

2. 2-dehydro-D-gluconate reductase (NADH) (2DGLCNRx)
   2-Dehydro-D-gluconate + H+ + NADH => D-Gluconate + NAD+  (cytosol)
   Genes: k141_56_8

3. 5-keto-D-gluconate 5-reductase (5DKGR)
   D-Gluconate + NAD+ <=> 5-Dehydro-D-gluconate + H+ + NADH  (cytosol)
   Genes: k141_109_18

4. 5-dehydro-D-gluconate reductase (5DGLCNR), EC 1.1.1.69
   5-Dehydro-D-gluconate + H+ + NADPH => D-Gluconate + NADP+  (cytosol)
   Genes: k141_109_18 or k141_31_28

5. Gluconokinase (GNK), EC 2.7.1.12
   ATP + D-Gluconate => 6-Phospho-D-gluconate + ADP + H+  (cytosol)
   Genes: k141_111_30

6. L-idonate 5-dehydrogenase (IDOND), EC 1.1.1.264, 1.1.1.366
   5-Dehydro-D-gluconate + H+ + NADH <=> L-Idonate + NAD+  (cytosol)

7. 2-dehydro-D-gluconate reductase (NADPH) (2DGLCNRy), EC 1.1.1.215
   2-Dehydro-D-gluconate + H+ + NADPH => D-Gluconate + NADP+  (cytosol)
   Genes: k141_56_8

8. Alpha-amylase (periplasm) (AAMYLpp)
   1,4-alpha-D-glucan => Maltohexaose  (periplasm)
   Genes: k141_126_46

9. Arbutin 6-phosphate glucohydrolase (AB6PGH), EC 3.2.1.86
   Arbutin 6-phosphate + H2O => D-Glucose 6-phosphate + Hydroquinone  (cytosol)
   Genes: k141_29_15 or k141_57_56 or k141_57_57 or (k141_57_56 and k141_57_57)

10. Phosphoglucomutase (PGMT), EC 5.4.2.2, 5.4.2.5, 5.4.2.8
   D-Glucose 1-phosphate <=> D-Glucose 6-phosphate  (cytosol)
   Genes: k141_109_55 or k141_144_7 or k141_2_4 or k141_57_60 or k141_79_30

11. N-acetylmuramate 6-phosphate hydrolase (ACM6PH), EC 4.2.1.126
   N-acetylmuramate 6-phosphate + H2O => N-Acetyl-D-glucosamine 6-phosphate + D-Lactate  (cytosol)
   Genes: k141_29_54

12. N-acetylglucosamine-6-phosphate deacetylase (AGDC), EC 3.5.1.25
   N-Acetyl-D-glucosamine 6-phosphate + H2O => Acetate + D-Glucosamine 6-phosphate  (cytosol)
   Genes: k141_50_94

13. Glucosamine-6-phosphate deaminase (G6PDA), EC 3.5.99.6
   D-Glucosamine 6-phosphate + H2O => D-Fructose 6-phosphate + Ammonium  (cytosol)
   Genes: k141_197_66

14. D-fructose 6-phosphate phosphatase (F6PP)
   D-Fructose 6-phosphate + H2O => D-Fructose + Phosphate  (cytosol)
   Genes: k141_124_27 or k141_197_78 or k141_199_47

15. Hexokinase (D-fructose:ATP) (HEX7), EC 2.7.1.1, 2.7.1.4
   ATP + D-Fructose => ADP + D-Fructose 6-phosphate + H+  (cytosol)
   Genes: k141_166_32 or k141_229_8 or k141_57_6

16. Mannose-6-phosphate isomerase (MAN6PI), EC 5.3.1.8
   D-Mannose 6-phosphate <=> D-Fructose 6-phosphate  (cytosol)
   Genes: k141_166_31

17. Sorbitol-6-phosphate dehydrogenase (SBTPD), EC 1.1.1.140
   NAD+ + D-Sorbitol 6-phosphate <=> D-Fructose 6-phosphate + H+ + NADH  (cytosol)
   Genes: k141_31_28

18. N-acetylmannosamine 6-phosphate epimerase (AMANAPEr), EC 5.1.3.9
   N-Acetyl-D-mannosamine 6-phosphate <=> N-Acetyl-D-glucosamine 6-phosphate  (cytosol)
   Genes: k141_29_6 or k141_5_20

19. Adenosine hydrolase (ADNUC), EC 3.2.2.1, 3.2.2.7, 3.2.2.8
   Adenosine + H2O => Adenine + D-Ribose  (cytosol)
   Genes: k141_124_53

20. Ribokinase (RBK), EC 2.7.1.15
   ATP + D-Ribose => ADP + H+ + Alpha-D-Ribose 5-phosphate  (cytosol)
   Genes: k141_166_32

21. Phosphopentomutase (PPM), EC 5.4.2.2, 5.4.2.7
   Alpha-D-Ribose 1-phosphate <=> Alpha-D-Ribose 5-phosphate  (cytosol)
   Genes: k141_24_16 or k141_2_4 or k141_57_60 or k141_79_30

22. Ribose 5-phosphate phosphatase (R5PP)
   H2O + Alpha-D-Ribose 5-phosphate => Phosphate + D-Ribose  (cytosol)
   Genes: k141_124_27 or k141_197_78

23. Alcohol dehydrogenase (butanol) (ALCD4), EC 1.1.1.-
   Butanol + NAD+ <=> Butanal + H+ + NADH  (cytosol)
   Genes: k141_109_11

24. Aldehyde dehydrogenase (butanal, NAD) (ALDD4)
   Butanal + H2O + NAD+ => Butyrate (n-C4:0) + 2 H+ + NADH  (cytosol)
   Genes: k141_182_20

25. Aldehyde dehydrogenase (phenylacetaldehyde, NAD) (ALDD19xr), EC 1.2.1.39, 1.2.1.5
   H2O + NAD+ + Phenylacetaldehyde <=> 2 H+ + NADH + Phenylacetic acid  (cytosol)
   Genes: k141_182_20

26. Altronate hydrolase (ALTRH), EC 4.2.1.7
   D-Altronate => 2-Dehydro-3-deoxy-D-gluconate + H2O  (cytosol)
   Genes: k141_229_18

27. 2-dehydro-3-deoxygluconokinase (DDGLK), EC 2.7.1.178, 2.7.1.45
   2-Dehydro-3-deoxy-D-gluconate + ATP => 2-Dehydro-3-deoxy-D-gluconate 6-phosphate + ADP + H+  (cytosol)
   Genes: k141_29_23 or k141_31_26

28. N-acetyl-D-mannosamine kinase (AMANK), EC 2.7.1.60
   N-Acetyl-D-mannosamine + ATP => N-Acetyl-D-mannosamine 6-phosphate + ADP + H+  (cytosol)
   Genes: k141_159_2 or k141_57_6

29. Arginine deiminase (ARGDr), EC 3.5.3.6
   L-Arginine + H2O => L-Citrulline + Ammonium  (cytosol)
   Genes: k141_16_37

30. L-ascorbate 6-phosphate lactonase (ASCBPL), EC 3.1.1.-
   L-ascorbate-6-phosphate + H2O => 3-keto-L-gulonate-6-phosphate + H+  (cytosol)
   Genes: k141_240_8

31. 3-keto-L-gulonate 6-phosphate decarboxylase (KG6PDC), EC 4.1.1.85
   3-keto-L-gulonate-6-phosphate + H+ => CO2 + L-Xylulose 5-phosphate  (cytosol)
   Genes: k141_240_3

32. L-xylulose 5-phosphate 3-epimerase (X5PL3E), EC 5.-.-.-, 5.1.3.22
   L-Xylulose 5-phosphate => L-Ribulose 5-phosphate  (cytosol)
   Genes: k141_240_2

33. L-ribulose-phosphate 4-epimerase (RBP4E), EC 5.1.3.4
   L-Ribulose 5-phosphate <=> D-Xylulose 5-phosphate  (cytosol)
   Genes: k141_240_1 or k141_8_7

34. 6-phospho-beta-glucosidase (BGLA1)
   6-Phospho-beta-D-glucosyl-(1,4)-D-glucose + H2O => D-Glucose 6-phosphate + D-Glucose  (cytosol)
   Genes: k141_226_26 or k141_57_56 or k141_57_57

35. Cytidine hydrolase (CYTDH), EC 3.2.2.3, 3.2.2.8
   Cytidine + H2O => Cytosine + D-Ribose  (cytosol)
   Genes: k141_124_53

36. Diacetylchitobiose-6-phosphate hydrolase (DC6PH)
   Diacetylchitobiose-6-phosphate + H2O => N-Acetyl-D-glucosamine 6-phosphate + N-Acetyl-D-glucosamine  (cytosol)
   Genes: k141_57_56

37. 2,5-diketo-D-gluconate reductase (DKGLCNR1)
   2,5-diketo-D-gluconate + H+ + NADPH => 2-Dehydro-L-gulonate + NADP+  (cytosol)
   Genes: k141_161_30 or k141_203_117 or k141_226_13 or k141_68_25

38. 2-dehydro-L-gulonate reductase (NADH) (2DGULRx)
   2-Dehydro-L-gulonate + H+ + NADH => L-Idonate + NAD+  (cytosol)
   Genes: k141_56_8

39. 2-dehydro-L-gulonate reductase (NADPH) (2DGULRy)
   2-Dehydro-L-gulonate + H+ + NADPH => L-Idonate + NADP+  (cytosol)
   Genes: k141_56_8

40. 2,5-diketo-D-gluconate reductase (NADH) (DKGLCNR2x)
   2,5-diketo-D-gluconate + H+ + NADH => 5-Dehydro-D-gluconate + NAD+  (cytosol)
   Genes: k141_56_8

41. 2,5-diketo-D-gluconate reductase (NADPH) (DKGLCNR2y), EC 1.1.1.215
   2,5-diketo-D-gluconate + H+ + NADPH => 5-Dehydro-D-gluconate + NADP+  (cytosol)
   Genes: k141_56_8

42. Deoxyribokinase (DRBK), EC 2.7.1.15
   ATP + Deoxyribose => 2-Deoxy-D-ribose 5-phosphate + ADP + H+  (cytosol)
   Genes: k141_166_32

43. Deoxyribose-phosphate aldolase (DRPA), EC 4.1.2.4
   2-Deoxy-D-ribose 5-phosphate => Acetaldehyde + Glyceraldehyde 3-phosphate  (cytosol)
   Genes: k141_24_22

44. Aldehyde dehydrogenase (acetaldehyde, NAD) (ALDD2x), EC 1.2.1.3, 1.2.1.5
   Acetaldehyde + H2O + NAD+ => Acetate + 2 H+ + NADH  (cytosol)
   Genes: k141_182_20

45. Aldehyde dehydrogenase (acetaldehyde, NADP) (ALDD2y), EC 1.2.1.-, 1.2.1.4, 1.2.1.5
   Acetaldehyde + H2O + NADP+ => Acetate + 2 H+ + NADPH  (cytosol)
   Genes: k141_182_20 or k141_83_8

46. 2-dehydro-3-deoxy-6-phosphogalactonate aldolase (DDPGALA), EC 4.1.2.21, 4.1.2.55
   2-Dehydro-3-deoxy-D-galactonate 6-phosphate <=> Glyceraldehyde 3-phosphate + Pyruvate  (cytosol)
   Genes: k141_31_27

47. Glyceraldehyde-3-phosphate phosphatase (GAPP)
   Glyceraldehyde 3-phosphate + H2O => D-Glyceraldehyde + Phosphate  (cytosol)
   Genes: k141_29_40

48. Alcohol dehydrogenase (glycerol) (ALCD19), EC 1.1.1.21, 1.1.1.72
   D-Glyceraldehyde + H+ + NADH <=> Glycerol + NAD+  (cytosol)
   Genes: k141_109_11 or k141_135_24 or k141_71_4

49. Glycerol dehydrogenase (GLYCDx), EC 1.1.1.6
   Glycerol + NAD+ => Dihydroxyacetone + H+ + NADH  (cytosol)
   Genes: k141_123_13

50. Dihydroxyacetone phosphotransferase (DHAPT), EC 2.7.1.121
   Dihydroxyacetone + Phosphoenolpyruvate => Dihydroxyacetone phosphate + Pyruvate  (cytosol)
   Genes: (k141_109_46 and k141_109_47) or (k141_109_46 and k141_109_47 and k141_122_53 and k141_122_54) or (k141_109_45 and k141_109_46 and k141_109_47 and k141_122_53 and k141_122_54)

51. Glycerol-3-phosphate dehydrogenase (NADP) (G3PD2), EC 1.1.1.94
   Glycerol 3-phosphate + NADP+ <=> Dihydroxyacetone phosphate + H+ + NADPH  (cytosol)
   Genes: k141_199_16 or k141_57_34

52. Rhamnulose-1-phosphate aldolase (RMPA), EC 4.1.2.19
   L-Rhamnulose 1-phosphate <=> Dihydroxyacetone phosphate + L-Lactaldehyde  (cytosol)

53. Tagatose-bisphosphate aldolase (TGBPA), EC 4.1.2.40
   D-Tagatose 1,6-biphosphate <=> Dihydroxyacetone phosphate + Glyceraldehyde 3-phosphate  (cytosol)
   Genes: k141_123_4 or k141_27_6

54. Lactaldehyde dehydrogenase (LCADi), EC 1.2.1.22
   H2O + L-Lactaldehyde + NAD+ => 2 H+ + L-Lactate + NADH  (cytosol)
   Genes: k141_182_20

55. Glycerol kinase (GLYK), EC 2.7.1.30
   ATP + Glycerol => ADP + Glycerol 3-phosphate + H+  (cytosol)
   Genes: k141_109_74

56. Glycerol-3-phosphatase (G3PT), EC 3.1.3.2, 3.1.3.21
   Glycerol 3-phosphate + H2O => Glycerol + Phosphate  (cytosol)
   Genes: k141_197_78 or k141_199_47

57. Phosphopentomutase 2 (deoxyribose) (PPM2), EC 5.4.2.7
   2-Deoxy-D-ribose 1-phosphate <=> 2-Deoxy-D-ribose 5-phosphate  (cytosol)
   Genes: k141_24_16

58. D-fructose 1-phosphate phosphatase (F1PP)
   D-Fructose 1-phosphate + H2O => D-Fructose + Phosphate  (cytosol)
   Genes: k141_124_27

59. Beta-fructofuranosidase (FFSD), EC 3.2.1.26
   H2O + Sucrose 6-phosphate => D-Fructose + D-Glucose 6-phosphate  (cytosol)
   Genes: k141_137_3

60. Fructose-1-phosphate kinase (FRUK), EC 2.7.1.56
   ATP + D-Fructose 1-phosphate => ADP + D-Fructose 1,6-bisphosphate + H+  (cytosol)
   Genes: k141_123_5 or k141_140_14

61. Glycerol-2-phosphate phosphatase (G2PP), EC 3.1.3.19
   Glycerol 2-phosphate + H2O => Glycerol + Phosphate  (cytosol)
   Genes: k141_50_50

62. Galactarate dehydratase (GALCTD), EC 4.2.1.42
   D-Galactarate => 5-Dehydro-4-deoxy-D-glucarate + H2O  (cytosol)
   Genes: k141_229_18

63. 5-dehydro-4-deoxyglucarate aldolase (GLCRAL), EC 4.1.2.20
   5-Dehydro-4-deoxy-D-glucarate => 2-Hydroxy-3-oxopropanoate + Pyruvate  (cytosol)

64. Tartronate semialdehyde reductase (TRSARr), EC 1.1.1.60
   2-Hydroxy-3-oxopropanoate + H+ + NADH <=> (R)-Glycerate + NAD+  (cytosol)
   Genes: k141_122_50

65. Galactonate dehydratase (GALCTND), EC 4.2.1.140, 4.2.1.6
   D-Galactonate => 2-Dehydro-3-deoxy-D-galactonate + H2O  (cytosol)

66. 2-dehydro-3-deoxygalactonokinase (DDGALK), EC 2.7.1.178, 2.7.1.58
   2-Dehydro-3-deoxy-D-galactonate + ATP => 2-Dehydro-3-deoxy-D-galactonate 6-phosphate + ADP + H+  (cytosol)

67. A-galactosidase (melibiose) (GALS3), EC 3.2.1.22
   H2O + Melibiose => D-Galactose + D-Glucose  (cytosol)
   Genes: k141_140_29

68. Galactokinase (GALKr), EC 2.7.1.6
   ATP + D-Galactose <=> ADP + Alpha-D-Galactose 1-phosphate + H+  (cytosol)
   Genes: k141_109_22 or k141_2_22

69. Gamma-glutamyl-gamma-aminobutyric acid hydrolase (GGGABAH), EC 3.5.1.94
   Gamma-glutamyl-gamma aminobutyric acid + H2O => 4-Aminobutanoate + L-Glutamate  (cytosol)
   Genes: k141_124_14

70. Gamma glutamyl putrescine synthase (GGPTRCS), EC 6.3.1.11
   ATP + L-Glutamate + Putrescine => ADP + Gamma-glutamyl-putrescine + H+ + Phosphate  (cytosol)
   Genes: k141_100_8

71. Gamma glutamyl putrescine oxidase (GGPTRCO)
   Gamma-glutamyl-putrescine + H2O + O2 => Gamma-glutamyl-gamma-butyraldehyde + Hydrogen peroxide + Ammonium  (cytosol)

72. Galactitol-1-phosphate dehydrogenase (GLTPD), EC 1.1.1.251
   Galactitol 1-phosphate + NAD+ <=> H+ + NADH + D-Tagatose 6-phosphate  (cytosol)
   Genes: k141_203_130

73. Phosphofructokinase (PFK_2), EC 2.7.1.11, 2.7.1.144, 2.7.1.56
   ATP + D-Tagatose 6-phosphate => ADP + H+ + D-Tagatose 1,6-biphosphate  (cytosol)
   Genes: k141_123_5 or k141_140_14 or k141_28_2

74. Glucuronate isomerase (D-glucuronate) (GUI1), EC 5.3.1.12
   D-Glucuronate <=> D-Fructuronate  (cytosol)
   Genes: k141_229_17

75. Glucuronate isomerase (D-galacturonate) (GUI2), EC 5.3.1.12
   D-Galacturonate <=> D-Tagaturonate  (cytosol)
   Genes: k141_229_17

76. Tagaturonate reductase (TAGURr), EC 1.1.1.58
   D-Altronate + NAD+ <=> H+ + NADH + D-Tagaturonate  (cytosol)
   Genes: k141_229_19 or k141_229_20

77. Hydroxypyruvate reductase (NADH) (HPYRRx), EC 1.1.1.26, 1.1.1.29, 1.1.1.81
   H+ + Hydroxypyruvate + NADH => (R)-Glycerate + NAD+  (cytosol)
   Genes: k141_194_24 or k141_209_13 or k141_56_8

78. Hydroxypyruvate reductase (NADPH) (HPYRRy), EC 1.1.1.79, 1.1.1.81
   H+ + Hydroxypyruvate + NADPH => (R)-Glycerate + NADP+  (cytosol)
   Genes: k141_56_8

79. B-galactosidase (LACZ), EC 3.2.1.108, 3.2.1.23
   H2O + Lactose => D-Galactose + D-Glucose  (cytosol)
   Genes: k141_140_30 or k141_141_20 or k141_40_7

80. B-galactosidase (LACZpp), EC 3.2.1.108, 3.2.1.23
   H2O + Lactose => D-Galactose + D-Glucose  (periplasm)
   Genes: k141_40_7

81. 2-O-alpha-mannosyl-6-phosphate-D-glycerate hydrolase (MANPGH), EC 3.2.1.170
   H2O + 2(alpha-D-Mannosyl-6-phosphate)-D-glycerate => (R)-Glycerate + D-Mannose 6-phosphate  (cytosol)
   Genes: k141_229_7

82. Mannose 6-phosphate phosphatase (MN6PP)
   H2O + D-Mannose 6-phosphate => D-Mannose + Phosphate  (cytosol)
   Genes: k141_124_27 or k141_197_78 or k141_29_40

83. Hexokinase (D-mannose:ATP) (HEX4), EC 2.7.1.1, 2.7.1.7
   ATP + D-Mannose => ADP + H+ + D-Mannose 6-phosphate  (cytosol)
   Genes: k141_57_6

84. Phosphomannomutase (PMANM), EC 5.4.2.8
   D-Mannose 1-phosphate <=> D-Mannose 6-phosphate  (cytosol)
   Genes: k141_220_26 or k141_2_4 or k141_57_60 or k141_79_30

85. 3-Methylbutanoyl-CoA:(acceptor) 2,3-oxidoreductase (MBCOAi), EC 1.3.8.4, 1.3.8.7, 1.3.99.10
   FAD + Isovaleryl-CoA <=> 3-Methylbut-2-enoyl-CoA + FADH2  (cytosol)

86. Maltodextrin glucosidase (maltoheptaose) (MLTG5), EC 3.2.1.20
   H2O + Maltoheptaose => D-Glucose + Maltohexaose  (cytosol)
   Genes: k141_126_46 or k141_176_10

87. Maltodextrin glucosidase (maltohexaose) (MLTG4), EC 3.2.1.20
   H2O + Maltohexaose => D-Glucose + Maltopentaose  (cytosol)
   Genes: k141_126_46 or k141_176_10

88. Maltodextrin glucosidase (maltopentaose) (MLTG3), EC 3.2.1.20, 3.2.1.74
   H2O + Maltopentaose => D-Glucose + Maltotetraose  (cytosol)
   Genes: k141_126_46 or k141_176_10

89. Maltodextrin glucosidase (maltotetraose) (MLTG2)
   H2O + Maltotetraose => D-Glucose + Maltotriose  (cytosol)
   Genes: k141_126_46 or k141_176_10

90. Maltodextrin glucosidase (maltotriose) (MLTG1), EC 3.2.1.20
   H2O + Maltotriose => D-Glucose + Maltose  (cytosol)
   Genes: k141_126_46 or k141_176_10

91. Maltose trehalose isomerase (MTI), EC 5.4.99.16
   Trehalose <=> Maltose  (cytosol)
   Genes: k141_126_11 or k141_170_14 or k141_176_10

92. Methylmalonyl-CoA decarboxylase (MMCD), EC 4.1.1.41, 4.1.1.9
   H+ + (S)-Methylmalonyl-CoA => CO2 + Propanoyl-CoA  (cytosol)

93. Propanoyl-CoA:NADP+ 2-oxidoreductase (PCNO), EC 1.3.1.-, 1.3.1.84
   NADP+ + Propanoyl-CoA <=> H+ + NADPH + Propenoyl-CoA  (cytosol)
   Genes: k141_135_24

94. Phosphate acetyltransferase (PTA2), EC 2.3.1.222, 2.3.1.8
   Phosphate + Propanoyl-CoA => CoA + Propanoyl phosphate  (cytosol)
   Genes: k141_135_7

95. Propionate kinase (PPAKr), EC 2.7.2.15
   ADP + Propanoyl phosphate <=> ATP + Propionate (n-C3:0)  (cytosol)
   Genes: k141_161_19

96. 2-Oxobutanoate formate lyase (OBTFL), EC 2.3.1.54
   2-Oxobutanoate + CoA => Formate + Propanoyl-CoA  (cytosol)
   Genes: k141_203_36 or k141_203_37 or (k141_203_36 and k141_203_37)

97. Phosphoglycolate phosphatase (PGLYCP), EC 3.1.3.18
   2-Phosphoglycolate + H2O => Glycolate + Phosphate  (cytosol)
   Genes: k141_103_3 or k141_109_55

98. Glycolate oxidase (GLYCTO2)
   Glycolate + Ubiquinone-8 => Glyoxylate + Ubiquinol-8  (cytosol)
   Genes: k141_197_56

99. Glycolate oxidase (GLYCTO3)
   Glycolate + Menaquinone 8 => Glyoxylate + Menaquinol 8  (cytosol)
   Genes: k141_197_56

100. Glycolate oxidase (GLYCTO4)
   2-Demethylmenaquinone 8 + Glycolate => 2-Demethylmenaquinol 8 + Glyoxylate  (cytosol)
   Genes: k141_197_56

101. Propane-1,2-diol:NADP+ 1-oxidoreductase (PPDOy), EC 1.1.1
   H+ + D-Lactaldehyde + NADPH => (R)-Propane-1,2-diol + NADP+  (cytosol)
   Genes: k141_203_117 or k141_68_25

102. L-rhamnose isomerase (RMI), EC 5.3.1.14
   L-Rhamnose <=> L-Rhamnulose  (cytosol)

103. Rhamnulokinase (RMK), EC 2.7.1.5
   ATP + L-Rhamnulose => ADP + H+ + L-Rhamnulose 1-phosphate  (cytosol)
   Genes: k141_50_10

104. Sucrose hydrolyzing enzyme (SUCR), EC 2.4.1.10, 2.4.1.4, 2.4.1.9, 3.2.1.10, 3.2.1.20, 3.2.1.26, 3.2.1.48
   H2O + Sucrose => D-Fructose + D-Glucose  (cytosol)
   Genes: k141_126_11 or k141_137_3 or k141_176_10

105. Trehalose-6-phosphate hydrolase (TRE6PH), EC 3.2.1.122, 3.2.1.93
   H2O + Alpha,alpha'-Trehalose 6-phosphate => D-Glucose 6-phosphate + D-Glucose  (cytosol)
   Genes: k141_170_14 or k141_176_10

106. UDPglucose 4-epimerase (UDPG4E), EC 5.1.3.2
   UDPglucose <=> UDPgalactose  (cytosol)
   Genes: k141_219_4 or k141_228_11

107. Uridine hydrolase (URIH), EC 3.2.2.3
   H2O + Uridine => D-Ribose + Uracil  (cytosol)
   Genes: k141_124_53

108. Xylose isomerase (XYLI1), EC 5.3.1.5
   D-Xylose <=> D-Xylulose  (cytosol)

109. Xylulokinase (XYLK), EC 2.7.1.17
   ATP + D-Xylulose => ADP + H+ + D-Xylulose 5-phosphate  (cytosol)
   Genes: k141_111_30

Genes: k141_109_76, k141_197_82, k141_56_8, k141_109_18, k141_31_28, k141_126_46, k141_29_15, k141_57_56, k141_57_57, k141_29_54, k141_124_53, k141_50_94, k141_109_11, k141_135_24, k141_71_4, k141_182_20, k141_83_8, k141_229_18, k141_29_6, k141_5_20, k141_159_2, k141_57_6, k141_16_37, k141_240_8, k141_226_26, k141_29_23, k141_31_26, k141_31_27, k141_109_46, k141_109_47, k141_122_53, k141_122_54, k141_109_45, k141_161_30, k141_203_117, k141_226_13, k141_68_25, k141_166_32, k141_24_22, k141_124_27, k141_197_78, k141_199_47, k141_137_3, k141_123_5, k141_140_14, k141_50_50, k141_199_16, k141_57_34, k141_197_66, k141_109_22, k141_2_22, k141_140_29, k141_29_40, k141_124_14, k141_100_8, k141_203_130, k141_123_13, k141_197_56, k141_109_74, k141_111_30, k141_229_17, k141_229_8, k141_194_24, k141_209_13, k141_240_3, k141_140_30, k141_141_20, k141_40_7, k141_166_31, k141_229_7, k141_176_10, k141_126_11, k141_170_14, k141_203_36, k141_203_37, k141_28_2, k141_103_3, k141_109_55, k141_144_7, k141_2_4, k141_57_60, k141_79_30, k141_220_26, k141_161_19, k141_24_16, k141_135_7, k141_240_1, k141_8_7, k141_50_10, k141_229_19, k141_229_20, k141_123_4, k141_27_6, k141_122_50, k141_219_4, k141_228_11, k141_240_2